# Biosynthesis of cofactors - Amphibacillus xylanus
KEGG pathway axl01240
Organism: Amphibacillus xylanus (Prokaryotes > Bacteria > Bacilli > Amphibacillus)
Genes are placed on KEGG's reference pathway by orthology. The organism may not use every step.
Class: Pathway map

Riboflavin biosynthesis, plants and bacteria, GTP => riboflavin/FMN/FAD (module M00125, complete in this genome):
(1) GTP => 2,5-Diamino-6-(5-phospho-D-ribosylamino)pyrimidin-4(3H)-one. GTP + 4 H2O <=> Formate + 2,5-Diamino-6-(5-phospho-D-ribosylamino)pyrimidin-4(3H)-one + 2 Orthophosphate (R00425, EC 3.5.4.25). Catalysed by 3,4-dihydroxy 2-butanone 4-phosphate synthase / GTP cyclohydrolase II: ribBA (AXY_08730).
(2) 2,5-Diamino-6-(5-phospho-D-ribosylamino)pyrimidin-4(3H)-one => 5-Amino-6-(5'-phosphoribosylamino)uracil. 2,5-Diamino-6-(5-phospho-D-ribosylamino)pyrimidin-4(3H)-one + H2O <=> 5-Amino-6-(5'-phosphoribosylamino)uracil + Ammonia (R03459, EC 3.5.4.26). Catalysed by diaminohydroxyphosphoribosylaminopyrimidine deaminase / 5-amino-6-(5-phosphoribosylamino)uracil reductase: ribG (AXY_08750).
(3) 5-Amino-6-(5'-phosphoribosylamino)uracil => 5-Amino-6-(5'-phospho-D-ribitylamino)uracil. 5-Amino-6-(5'-phospho-D-ribitylamino)uracil + NADP+ <=> 5-Amino-6-(5'-phosphoribosylamino)uracil + NADPH + H+ (R03458, EC 1.1.1.193). Catalysed by diaminohydroxyphosphoribosylaminopyrimidine deaminase / 5-amino-6-(5-phosphoribosylamino)uracil reductase: ribG.
(4) 5-Amino-6-(5'-phospho-D-ribitylamino)uracil => 5-Amino-6-(1-D-ribitylamino)uracil. 5-Amino-6-(5'-phospho-D-ribitylamino)uracil + H2O <=> 5-Amino-6-(1-D-ribitylamino)uracil + Orthophosphate (R07280, EC 3.1.3.104). Catalysed by 5-amino-6-(5-phospho-D-ribitylamino)uracil phosphatase: AXY_18110.
(5) New starting compound: D-Ribulose 5-phosphate => L-3,4-Dihydroxybutan-2-one 4-phosphate. D-Ribulose 5-phosphate <=> L-3,4-Dihydroxybutan-2-one 4-phosphate + Formate (R07281, EC 4.1.99.12). Catalysed by 3,4-dihydroxy 2-butanone 4-phosphate synthase / GTP cyclohydrolase II: ribBA.
(6) 5-Amino-6-(1-D-ribitylamino)uracil + L-3,4-Dihydroxybutan-2-one 4-phosphate => 6,7-Dimethyl-8-(D-ribityl)lumazine. 5-Amino-6-(1-D-ribitylamino)uracil + L-3,4-Dihydroxybutan-2-one 4-phosphate <=> 6,7-Dimethyl-8-(D-ribityl)lumazine + 2 H2O + Orthophosphate (R04457, EC 2.5.1.78). Catalysed by 6,7-dimethyl-8-ribityllumazine synthase: ribH (AXY_08720).
(7) 6,7-Dimethyl-8-(D-ribityl)lumazine => Riboflavin. 2 6,7-Dimethyl-8-(D-ribityl)lumazine <=> Riboflavin + 5-Amino-6-(1-D-ribitylamino)uracil (R00066, EC 2.5.1.9). Catalysed by riboflavin synthase: ribE (AXY_08740).
(8) Riboflavin => FMN. ATP + Riboflavin <=> ADP + FMN (R00549, EC 2.7.1.26). Catalysed by riboflavin kinase / FMN adenylyltransferase: ribC (AXY_14540).
(9) FMN => FAD. ATP + FMN <=> Diphosphate + FAD (R00161, EC 2.7.7.2). Catalysed by riboflavin kinase / FMN adenylyltransferase: ribC.

Pantothenate biosynthesis, valine/L-aspartate => pantothenate (module M00119, complete in this genome):
(1) L-Valine <=> 3-Methyl-2-oxobutanoic acid. L-Valine + 2-Oxoglutarate <=> 3-Methyl-2-oxobutanoic acid + L-Glutamate (R01214, EC 2.6.1.42). Catalysed by branched-chain amino acid aminotransferase: ilvE (AXY_13380).
(2) 3-Methyl-2-oxobutanoic acid => 2-Dehydropantoate. 5,10-Methylenetetrahydrofolate + 3-Methyl-2-oxobutanoic acid + H2O <=> Tetrahydrofolate + 2-Dehydropantoate (R01226, EC 2.1.2.11). Catalysed by 3-methyl-2-oxobutanoate hydroxymethyltransferase: panB (AXY_12600).
(3) 2-Dehydropantoate => (R)-Pantoate. (R)-Pantoate + NADP+ <=> 2-Dehydropantoate + NADPH + H+ (R02472, EC 1.1.1.169). Catalysed by 2-dehydropantoate 2-reductase: AXY_13110.
(4) New starting compound: L-Aspartate => beta-Alanine. L-Aspartate <=> beta-Alanine + CO2 (R00489, EC 4.1.1.11). Catalysed by aspartate 1-decarboxylase: panD (AXY_12620).
(5) (R)-Pantoate + beta-Alanine => Pantothenate. ATP + (R)-Pantoate + beta-Alanine <=> AMP + Diphosphate + Pantothenate (R02473, EC 6.3.2.1). Catalysed by pantoate--beta-alanine ligase: panC (AXY_12610).

Coenzyme A biosynthesis, pantothenate => CoA (module M00120, complete in this genome):
(1) Pantothenate => D-4'-Phosphopantothenate. ATP + Pantothenate <=> ADP + D-4'-Phosphopantothenate (R03018, EC 2.7.1.33). Catalysed by type III pantothenate kinase: coaX (AXY_00830).
(2) D-4'-Phosphopantothenate => (R)-4'-Phosphopantothenoyl-L-cysteine. CTP + D-4'-Phosphopantothenate + L-Cysteine <=> CMP + Diphosphate + (R)-4'-Phosphopantothenoyl-L-cysteine (R04231, EC 6.3.2.5). Catalysed by phosphopantothenoylcysteine decarboxylase / phosphopantothenate---cysteine ligase: coaBC (AXY_15480).
(3) (R)-4'-Phosphopantothenoyl-L-cysteine => Pantetheine 4'-phosphate. (R)-4'-Phosphopantothenoyl-L-cysteine <=> Pantetheine 4'-phosphate + CO2 (R03269, EC 4.1.1.36). Catalysed by phosphopantothenoylcysteine decarboxylase / phosphopantothenate---cysteine ligase: coaBC.
(4) Pantetheine 4'-phosphate => Dephospho-CoA. ATP + Pantetheine 4'-phosphate <=> Diphosphate + Dephospho-CoA (R03035, EC 2.7.7.3). Catalysed by pantetheine-phosphate adenylyltransferase: coaD (AXY_16040).
(5) Dephospho-CoA => CoA. ATP + Dephospho-CoA <=> ADP + CoA (R00130, EC 2.7.1.24). Catalysed by dephospho-CoA kinase: coaE (AXY_09420).

C1-unit interconversion, prokaryotes (module M00140, complete in this genome):
(1) Tetrahydrofolate => 5,10-Methylenetetrahydrofolate. 5,10-Methylenetetrahydrofolate + Glycine + H2O <=> Tetrahydrofolate + L-Serine (R00945, EC 2.1.2.1). Catalysed by glycine hydroxymethyltransferase: glyA (AXY_20510).
(2) 5,10-Methylenetetrahydrofolate <=> 5,10-Methenyltetrahydrofolate. 5,10-Methylenetetrahydrofolate + NADP+ <=> 5,10-Methenyltetrahydrofolate + NADPH (R01220, EC 1.5.1.5). Catalysed by methylenetetrahydrofolate dehydrogenase (NADP+) / methenyltetrahydrofolate cyclohydrolase: folD (AXY_11750).
(3) 5,10-Methenyltetrahydrofolate <=> 10-Formyltetrahydrofolate. 5,10-Methenyltetrahydrofolate + H2O <=> 10-Formyltetrahydrofolate + H+ (R01655, EC 3.5.4.9). Catalysed by methylenetetrahydrofolate dehydrogenase (NADP+) / methenyltetrahydrofolate cyclohydrolase: folD.
(4) 10-Formyltetrahydrofolate => Tetrahydrofolate. Tetrahydrofolate + Formate + ATP <=> ADP + Orthophosphate + 10-Formyltetrahydrofolate (R00943, EC 6.3.4.3). Catalysed by formate--tetrahydrofolate ligase: fhs (AXY_21670).

Pimeloyl-ACP biosynthesis, BioC-BioH pathway, malonyl-ACP => pimeloyl-ACP (module M00572, partly present):
(1) Malonyl-[acyl-carrier protein] => Malonyl-[acp] methyl ester. Reaction R09543. No gene is listed for this step.
(2) Malonyl-[acp] methyl ester => 3-Ketoglutaryl-[acp] methyl ester. Malonyl-[acp] methyl ester + Malonyl-[acyl-carrier protein] <=> 3-Ketoglutaryl-[acp] methyl ester + CO2 + Acyl-carrier protein (R10115, EC 2.3.1.179). Catalysed by 3-oxoacyl-[acyl-carrier-protein] synthase II: fabF (AXY_18030).
(3) 3-Ketoglutaryl-[acp] methyl ester => 3-Hydroxyglutaryl-[acp] methyl ester. 3-Ketoglutaryl-[acp] methyl ester + NADPH + H+ <=> 3-Hydroxyglutaryl-[acp] methyl ester + NADP+ (R10116, EC 1.1.1.100). Catalysed by 3-oxoacyl-[acyl-carrier protein] reductase: fabG (AXY_15320), AXY_22210.
(4) 3-Hydroxyglutaryl-[acp] methyl ester => Enoylglutaryl-[acp] methyl ester. 3-Hydroxyglutaryl-[acp] methyl ester <=> Enoylglutaryl-[acp] methyl ester + H2O (R10117, EC 4.2.1.59). Catalysed by 3-hydroxyacyl-[acyl-carrier-protein] dehydratase: fabZ (AXY_20360).
(5) Enoylglutaryl-[acp] methyl ester => Glutaryl-[acp] methyl ester. Enoylglutaryl-[acp] methyl ester + NADPH + H+ <=> Glutaryl-[acp] methyl ester + NADP+ (R10118, EC 1.3.1.10). Catalysed by enoyl-[acyl-carrier protein] reductase I: fabI (AXY_17770).
(6) Glutaryl-[acp] methyl ester => 3-Ketopimeloyl-[acp] methyl ester. Glutaryl-[acp] methyl ester + Malonyl-[acyl-carrier protein] <=> 3-Ketopimeloyl-[acp] methyl ester + CO2 + Acyl-carrier protein (R10119, EC 2.3.1.179). Catalysed by 3-oxoacyl-[acyl-carrier-protein] synthase II: fabF.
(7) 3-Ketopimeloyl-[acp] methyl ester => 3-Hydroxypimeloyl-[acp] methyl ester. 3-Ketopimeloyl-[acp] methyl ester + NADPH + H+ <=> 3-Hydroxypimeloyl-[acp] methyl ester + NADP+ (R10120, EC 1.1.1.100). Catalysed by 3-oxoacyl-[acyl-carrier protein] reductase: fabG, AXY_22210.
(8) 3-Hydroxypimeloyl-[acp] methyl ester => Enoylpimeloyl-[acp] methyl ester. 3-Hydroxypimeloyl-[acp] methyl ester <=> Enoylpimeloyl-[acp] methyl ester + H2O (R10121, EC 4.2.1.59). Catalysed by 3-hydroxyacyl-[acyl-carrier-protein] dehydratase: fabZ.
(9) Enoylpimeloyl-[acp] methyl ester => Pimeloyl-[acyl-carrier protein] methyl ester. Enoylpimeloyl-[acp] methyl ester + NADPH + H+ <=> Pimeloyl-[acyl-carrier protein] methyl ester + NADP+ (R10122, EC 1.3.1.10). Catalysed by enoyl-[acyl-carrier protein] reductase I: fabI.
(10) Pimeloyl-[acyl-carrier protein] methyl ester => Pimeloyl-[acyl-carrier protein]. Reaction R09725. No gene is listed for this step.

Tetrahydrofolate biosynthesis, mediated by ribA and trpF, GTP => THF (module M00840, partly present):
(1) GTP => 2,5-Diamino-6-(5-phospho-D-ribosylamino)pyrimidin-4(3H)-one. Reaction R00425 (ribBA), as in step 1 of module M00125.
(2) 2,5-Diamino-6-(5-phospho-D-ribosylamino)pyrimidin-4(3H)-one => Dihydroneopterin phosphate. Reaction R11072. No gene is listed for this step.
(3) Dihydroneopterin phosphate => 7,8-Dihydroneopterin. Reaction R04621. No gene is listed for this step.
(4) 7,8-Dihydroneopterin => 6-(Hydroxymethyl)-7,8-dihydropterin. 7,8-Dihydroneopterin <=> Glycolaldehyde + 6-(Hydroxymethyl)-7,8-dihydropterin (R03504, EC 4.1.2.25). Catalysed by 7,8-dihydroneopterin aldolase/epimerase/oxygenase: folB (AXY_00880).
(5) 6-(Hydroxymethyl)-7,8-dihydropterin => 6-Hydroxymethyl-7,8-dihydropterin diphosphate. ATP + 6-(Hydroxymethyl)-7,8-dihydropterin <=> AMP + 6-Hydroxymethyl-7,8-dihydropterin diphosphate (R03503, EC 2.7.6.3). Catalysed by 2-amino-4-hydroxy-6-hydroxymethyldihydropteridine diphosphokinase: folK (AXY_00890).
(6) From the product of step 4: 6-(Hydroxymethyl)-7,8-dihydropterin => Dihydropteroate. 6-(Hydroxymethyl)-7,8-dihydropterin + 4-Aminobenzoate <=> Dihydropteroate + H2O (R03066, EC 2.5.1.15). Catalysed by dihydropteroate synthase: folP (AXY_00870).
(7) From the product of step 5: 6-Hydroxymethyl-7,8-dihydropterin diphosphate => Dihydropteroate. 6-Hydroxymethyl-7,8-dihydropterin diphosphate + 4-Aminobenzoate <=> Diphosphate + Dihydropteroate (R03067, EC 2.5.1.15). Catalysed by dihydropteroate synthase: folP.
(8) Dihydropteroate => Dihydrofolate. ATP + Dihydropteroate + L-Glutamate <=> ADP + Orthophosphate + Dihydrofolate (R02237, EC 6.3.2.12, 6.3.2.17). Catalysed by dihydrofolate synthase / folylpolyglutamate synthase: folC (AXY_09990).
(9) Dihydrofolate <=> Tetrahydrofolate. Tetrahydrofolate + NAD+ <=> Dihydrofolate + NADH + H+ (R00936, EC 1.5.1.3). Catalysed by dihydrofolate reductase: folA (AXY_12830). Alternatively: Tetrahydrofolate + NADP+ <=> Dihydrofolate + NADPH + H+ (R00939, EC 1.5.1.3). Catalysed by dihydrofolate reductase: folA.

De novo pyrimidine biosynthesis, glutamine (+ PRPP) => UMP (module M00051, partly present):
(1) L-Glutamine => Carbamoyl phosphate. Reaction R00575. No gene is listed for this step.
(2) Carbamoyl phosphate => N-Carbamoyl-L-aspartate. Carbamoyl phosphate + L-Aspartate <=> Orthophosphate + N-Carbamoyl-L-aspartate (R01397, EC 2.1.3.2). Catalysed by aspartate carbamoyltransferase catalytic subunit: pyrB (AXY_15630).
(3) N-Carbamoyl-L-aspartate => (S)-Dihydroorotate. (S)-Dihydroorotate + H2O <=> N-Carbamoyl-L-aspartate (R01993, EC 3.5.2.3). Catalysed by dihydroorotase: pyrC (AXY_15620).
(4) (S)-Dihydroorotate => Orotate. (S)-Dihydroorotate + NAD+ <=> Orotate + H+ + NADH (R01869, EC 1.3.1.14). Catalysed by dihydroorotate dehydrogenase electron transfer subunit: pyrK (AXY_15610); dihydroorotate dehydrogenase (NAD+) catalytic subunit: pyrD (AXY_15600).
(5) Orotate + 5-Phospho-alpha-D-ribose 1-diphosphate => Orotidine 5'-phosphate. Orotidine 5'-phosphate + Diphosphate <=> Orotate + 5-Phospho-alpha-D-ribose 1-diphosphate (R01870, EC 2.4.2.10). Catalysed by orotate phosphoribosyltransferase: pyrE (AXY_15580).
(6) Orotidine 5'-phosphate => UMP. Orotidine 5'-phosphate <=> UMP + CO2 (R00965, EC 4.1.1.23). Catalysed by orotidine-5'-phosphate decarboxylase: pyrF (AXY_15590).

NAD biosynthesis, aspartate => quinolinate => NAD (module M00115, partly present):
(1) L-Aspartate => Iminoaspartate. Reaction R00481 or R07410 or R07407. No gene is listed for this step.
(2) Iminoaspartate => Quinolinate. Quinolinate + 2 H2O + Orthophosphate <=> Iminoaspartate + Glycerone phosphate (R04292, EC 2.5.1.72). Catalysed by quinolinate synthase: nadA (AXY_22070).
(3) Quinolinate => Nicotinate D-ribonucleotide. Nicotinate D-ribonucleotide + Diphosphate + CO2 <=> Quinolinate + 5-Phospho-alpha-D-ribose 1-diphosphate (R03348, EC 2.4.2.19). Catalysed by nicotinate-nucleotide pyrophosphorylase (carboxylating): nadC (AXY_22080).
(4) Nicotinate D-ribonucleotide => Deamino-NAD+. ATP + Nicotinate D-ribonucleotide <=> Diphosphate + Deamino-NAD+ (R03005, EC 2.7.7.18). Catalysed by nicotinate-nucleotide adenylyltransferase: nadD (AXY_10840).
(5) Deamino-NAD+ => NAD+. ATP + Deamino-NAD+ + Ammonia <=> AMP + Diphosphate + NAD+ (R00189, EC 6.3.1.5). Catalysed by NAD+ synthase: nadE (AXY_10320).

Adenine ribonucleotide biosynthesis, IMP => ADP,ATP (module M00049, partly present):
(1) IMP => N6-(1,2-Dicarboxyethyl)-AMP. GTP + IMP + L-Aspartate <=> GDP + Orthophosphate + N6-(1,2-Dicarboxyethyl)-AMP (R01135, EC 6.3.4.4). Catalysed by adenylosuccinate synthase: purA (AXY_23840).
(2) N6-(1,2-Dicarboxyethyl)-AMP => AMP. N6-(1,2-Dicarboxyethyl)-AMP <=> Fumarate + AMP (R01083, EC 4.3.2.2). Catalysed by adenylosuccinate lyase: purB (AXY_04280).
(3) AMP => ADP. ATP + AMP <=> 2 ADP (R00127, EC 2.7.4.3). Catalysed by adenylate kinase: adk (AXY_01440).
(4) ADP => ATP. Reaction R00331. No gene is listed for this step.

Pyrimidine ribonucleotide biosynthesis, UMP => UDP/UTP,CDP/CTP (module M00052, partly present):
(1) UMP <=> UDP. ATP + UMP <=> ADP + UDP (R00158, EC 2.7.4.22). Catalysed by uridylate kinase: pyrH (AXY_14690).
(2) UDP <=> UTP. Reaction R00156. No gene is listed for this step.
(3) UTP => CTP. ATP + UTP + Ammonia <=> ADP + Orthophosphate + CTP (R00571, EC 6.3.4.2). Catalysed by CTP synthase: pyrG (AXY_20670). Alternatively: ATP + UTP + L-Glutamine + H2O <=> ADP + Orthophosphate + CTP + L-Glutamate (R00573, EC 6.3.4.2). Catalysed by CTP synthase: pyrG.
(4) CTP <=> CDP. Reaction R00570. No gene is listed for this step.

Thiamine biosynthesis, archaea, AIR (+ NAD+) => TMP/TPP (module M00896, partly present):
(1) Glycine + NAD+ => ADP-5-ethyl-4-methylthiazole-2-carboxylate. Reaction R12026. No gene is listed for this step.
(2) ADP-5-ethyl-4-methylthiazole-2-carboxylate => 2-(2-Carboxy-4-methylthiazol-5-yl)ethyl phosphate. Reaction R10711. No gene is listed for this step.
(3) New starting compound: Aminoimidazole ribotide => 4-Amino-2-methyl-5-(phosphooxymethyl)pyrimidine. Reaction R03472. No gene is listed for this step.
(4) 4-Amino-2-methyl-5-(phosphooxymethyl)pyrimidine => 4-Amino-5-hydroxymethyl-2-methylpyrimidine diphosphate. ATP + 4-Amino-2-methyl-5-(phosphooxymethyl)pyrimidine <=> ADP + 4-Amino-5-hydroxymethyl-2-methylpyrimidine diphosphate (R04509, EC 2.7.4.7). Catalysed by hydroxymethylpyrimidine/phosphomethylpyrimidine kinase: thiD (AXY_03080).
(5) 4-Amino-5-hydroxymethyl-2-methylpyrimidine diphosphate + 2-(2-Carboxy-4-methylthiazol-5-yl)ethyl phosphate => Thiamin monophosphate. 4-Amino-5-hydroxymethyl-2-methylpyrimidine diphosphate + 2-(2-Carboxy-4-methylthiazol-5-yl)ethyl phosphate <=> Thiamin monophosphate + Diphosphate + CO2 (R10712, EC 2.5.1.3). Catalysed by thiamine-phosphate pyrophosphorylase: thiE (AXY_03100).
(6) Thiamin monophosphate => Thiamin diphosphate. ATP + Thiamin monophosphate <=> ADP + Thiamin diphosphate (R00617, EC 2.7.4.16). Catalysed by thiamine-monophosphate kinase: thiL (AXY_03590).

Further reactions:
  L-Glutamate => L-Glutamyl-tRNA(Glu). tRNA(Glu) + L-Glutamate + ATP <=> L-Glutamyl-tRNA(Glu) + Diphosphate + AMP (R05578, EC 6.1.1.24). Catalysed by nondiscriminating glutamyl-tRNA synthetase: gltX (AXY_01000).
  Adenylyl-[sulfur-carrier protein] => Thiocarboxy-[sulfur-carrier protein]. [Enzyme]-S-sulfanylcysteine + Adenylyl-[sulfur-carrier protein] + Reduced acceptor <=> AMP + Thiocarboxy-[sulfur-carrier protein] + [Enzyme]-cysteine + Acceptor (R07461, EC 2.8.1.4). Catalysed by tRNA uracil 4-sulfurtransferase: thiI (AXY_09150).
  Cob(II)yrinate a,c diamide => Adenosyl cobyrinate a,c diamide. 2 ATP + 2 Cob(II)yrinate a,c diamide + [Reduced NADPH---hemoprotein reductase] <=> 2 Triphosphate + 2 Adenosyl cobyrinate a,c diamide + [Oxidized NADPH---hemoprotein reductase] (R12184, EC 2.5.1.17). Catalysed by cob(I)alamin adenosyltransferase: AXY_06340.
  D-Fructose 6-phosphate => D-Mannose 6-phosphate. D-Mannose 6-phosphate <=> D-Fructose 6-phosphate (R00772, EC 5.3.1.8). Catalysed by mannose-6-phosphate isomerase: pmi (AXY_21860), pmi (AXY_22540).
  D-Glucose 1-phosphate => UDP-glucose. UTP + D-Glucose 1-phosphate <=> Diphosphate + UDP-glucose (R00289, EC 2.7.7.9). Catalysed by UTP--glucose-1-phosphate uridylyltransferase: gtaB (AXY_20100).
  UDP-glucose => UDP-glucuronate. UDP-glucose + H2O + 2 NAD+ <=> UDP-glucuronate + 2 NADH + 2 H+ (R00286, EC 1.1.1.22). Catalysed by UDPglucose 6-dehydrogenase: ugd (AXY_19740), ugd (AXY_19870).
  2-Oxo-3-hydroxy-4-phosphobutanoate <=> O-Phospho-4-hydroxy-L-threonine. O-Phospho-4-hydroxy-L-threonine + 2-Oxoglutarate <=> 2-Oxo-3-hydroxy-4-phosphobutanoate + L-Glutamate (R05085, EC 2.6.1.52). Catalysed by phosphoserine aminotransferase: serC (AXY_21790).
  Thiamine => Thiamin diphosphate. ATP + Thiamine <=> AMP + Thiamin diphosphate (R00619, EC 2.7.6.2). Catalysed by thiamine pyrophosphokinase: thiN (AXY_15400).
  3-Aminopropanal => beta-Alanine. 3-Aminopropanal + NAD+ + H2O <=> beta-Alanine + NADH + H+ (R00904, EC 1.2.1.3). Catalysed by aldehyde dehydrogenase (NAD+): aldH (AXY_02850).
  Dihydrolipoylprotein => Enzyme N6-(dihydrolipoyl)lysine. Dihydrolipoylprotein + Lipoyl-carrier protein E2 <=> Glycine cleavage system H + Enzyme N6-(dihydrolipoyl)lysine (R12432, EC 2.3.1.204). Catalysed by lipoyl-[GcvH]:protein N-lipoyltransferase: AXY_20760.
  L-Glutamate => gamma-L-Glutamyl-L-cysteine. ATP + L-Glutamate + L-Cysteine <=> ADP + Orthophosphate + gamma-L-Glutamyl-L-cysteine (R00894, EC 6.3.2.2). Catalysed by glutamate---cysteine ligase: gshA (AXY_05720).
  D-Ribose 5-phosphate + D-Glyceraldehyde 3-phosphate + L-Glutamine => Pyridoxal phosphate. D-Ribose 5-phosphate + D-Glyceraldehyde 3-phosphate + L-Glutamine <=> Pyridoxal phosphate + L-Glutamate + 3 H2O + Orthophosphate (R10089, EC 4.3.3.6). Catalysed by pyridoxal 5'-phosphate synthase pdxS subunit: pdxS (AXY_00110).
  Chorismate => 4-Amino-4-deoxychorismate. Chorismate + L-Glutamine <=> 4-Amino-4-deoxychorismate + L-Glutamate (R01716, EC 2.6.1.85). Catalysed by para-aminobenzoate synthetase / 4-amino-4-deoxychorismate lyase: AXY_06830.
  4-Amino-4-deoxychorismate => 4-Aminobenzoate. 4-Amino-4-deoxychorismate <=> 4-Aminobenzoate + Pyruvate (R05553, EC 4.1.3.38). Catalysed by para-aminobenzoate synthetase / 4-amino-4-deoxychorismate lyase: AXY_06830.
  GTP => 7,8-Dihydroneopterin 3'-triphosphate. GTP + H2O <=> 7,8-Dihydroneopterin 3'-triphosphate + Formate (R00424, EC 3.5.4.16). Catalysed by GTP cyclohydrolase IB: AXY_13540.
  4-Methyl-5-(2-phosphooxyethyl)thiazole + 4-Amino-5-hydroxymethyl-2-methylpyrimidine diphosphate => Thiamin monophosphate. 4-Amino-5-hydroxymethyl-2-methylpyrimidine diphosphate + 4-Methyl-5-(2-phosphooxyethyl)thiazole <=> Diphosphate + Thiamin monophosphate (R03223, EC 2.5.1.3). Catalysed by thiamine-phosphate pyrophosphorylase: thiE.
  NAD+ => NADP+. ATP + NAD+ <=> ADP + NADP+ (R00104, EC 2.7.1.23). Catalysed by NAD+ kinase: ppnK (AXY_17810).
  Dihydrofolate <=> Folate. Dihydrofolate + NAD+ <=> Folate + NADH + H+ (R02235, EC 1.5.1.3). Catalysed by dihydrofolate reductase: folA.
  Folate => Tetrahydrofolate. Tetrahydrofolate + 2 NAD+ <=> Folate + 2 NADH + 2 H+ (R00937, EC 1.5.1.3). Catalysed by dihydrofolate reductase: folA.
  Tetrahydrofolate <=> THF-L-glutamate. ATP + Tetrahydrofolate + L-Glutamate <=> ADP + Orthophosphate + THF-L-glutamate (R00942, EC 6.3.2.17). Catalysed by dihydrofolate synthase / folylpolyglutamate synthase: folC.
  Folate => Tetrahydrofolate. Tetrahydrofolate + 2 NADP+ <=> Folate + 2 NADPH + 2 H+ (R00940, EC 1.5.1.3). Catalysed by dihydrofolate reductase: folA.
  Dihydrofolate <=> Folate. Dihydrofolate + NADP+ <=> Folate + NADPH + H+ (R02236, EC 1.5.1.3). Catalysed by dihydrofolate reductase: folA.
  UDP-glucuronate <=> UDP-D-galacturonate (R01385, EC 5.1.3.6). Catalysed by UDP-glucuronate 4-epimerase: AXY_19990.
  Thiamine => 5-(2-Hydroxyethyl)-4-methylthiazole + 4-Amino-5-hydroxymethyl-2-methylpyrimidine. Thiamine + H2O <=> 4-Amino-5-hydroxymethyl-2-methylpyrimidine + 5-(2-Hydroxyethyl)-4-methylthiazole + H+ (R02133, EC 3.5.99.2). Catalysed by thiaminase (transcriptional activator TenA): tenA (AXY_04970).
  4-Amino-5-hydroxymethyl-2-methylpyrimidine => 4-Amino-2-methyl-5-(phosphooxymethyl)pyrimidine. ATP + 4-Amino-5-hydroxymethyl-2-methylpyrimidine <=> ADP + 4-Amino-2-methyl-5-(phosphooxymethyl)pyrimidine (R03471, EC 2.7.1.49). Catalysed by hydroxymethylpyrimidine/phosphomethylpyrimidine kinase: thiD.
  5-(2-Hydroxyethyl)-4-methylthiazole => 4-Methyl-5-(2-phosphooxyethyl)thiazole. ATP + 5-(2-Hydroxyethyl)-4-methylthiazole <=> ADP + 4-Methyl-5-(2-phosphooxyethyl)thiazole (R04448, EC 2.7.1.50). Catalysed by hydroxyethylthiazole kinase: thiM (AXY_03090).
  Enzyme N6-(dihydrolipoyl)lysine <=> Enzyme N6-(lipoyl)lysine. Enzyme N6-(dihydrolipoyl)lysine + NAD+ <=> Enzyme N6-(lipoyl)lysine + NADH + H+ (R07618, EC 1.8.1.4). Catalysed by dihydrolipoyl dehydrogenase: bkdD (AXY_11860), pdhD (AXY_16170).
  Pyridoxal <=> Pyridoxal phosphate. ATP + Pyridoxal <=> ADP + Pyridoxal phosphate (R00174, EC 2.7.1.35). Catalysed by pyridoxine kinase: pdxK (AXY_02810).
  L-Methionine => S-Adenosyl-L-methionine. Orthophosphate + Diphosphate + S-Adenosyl-L-methionine <=> ATP + L-Methionine + H2O (R00177, EC 2.5.1.6). Catalysed by S-adenosylmethionine synthetase: metK (AXY_08620).
  Nicotinate => Nicotinate D-ribonucleotide. Nicotinate D-ribonucleotide + Diphosphate + ADP + Orthophosphate <=> Nicotinate + 5-Phospho-alpha-D-ribose 1-diphosphate + ATP + H2O + H+ (R01724, EC 6.3.4.21). Catalysed by nicotinate phosphoribosyltransferase: AXY_08970.
  Cob(I)alamin => Cobamide coenzyme. ATP + Cob(I)alamin <=> Triphosphate + Cobamide coenzyme (R01492, EC 2.5.1.17). Catalysed by cob(I)alamin adenosyltransferase: AXY_06340.
  Pyridoxine <=> Pyridoxine phosphate. ATP + Pyridoxine <=> ADP + Pyridoxine phosphate (R01909, EC 2.7.1.35). Catalysed by pyridoxine kinase: pdxK.
  L-Cysteine => [Enzyme]-S-sulfanylcysteine. [Enzyme]-cysteine + L-Cysteine <=> [Enzyme]-S-sulfanylcysteine + L-Alanine (R07460, EC 2.8.1.7). Catalysed by cysteine desulfurase: iscS (AXY_09140), iscS (AXY_10590).
  Octanoic acid => [Lipoyl-carrier protein E2]-N6-octanoyl-L-lysine. ATP + Octanoic acid + Lipoyl-carrier protein E2 <=> [Lipoyl-carrier protein E2]-N6-octanoyl-L-lysine + AMP + Diphosphate (R12429, EC 6.3.1.20). Catalysed by lipoate---protein ligase: lplA (AXY_07810).
  7,8-Dihydrobiopterin => Tetrahydrobiopterin. Tetrahydrobiopterin + NADP+ <=> 7,8-Dihydrobiopterin + NADPH + H+ (R11765, EC 1.5.1.3). Catalysed by dihydrofolate reductase: folA.
  THF-polyglutamate <=> THF-polyglutamate. ATP + THF-polyglutamate(n) + L-Glutamate <=> ADP + Orthophosphate + THF-polyglutamate(n+1) (R04241, EC 6.3.2.17). Catalysed by dihydrofolate synthase / folylpolyglutamate synthase: folC.

Modules complete in this genome:
  Riboflavin biosynthesis, plants and bacteria, GTP => riboflavin/FMN/FAD (M00125)
  C1-unit interconversion, prokaryotes (M00140)
  Pantothenate biosynthesis, valine/L-aspartate => pantothenate (M00119)
  Coenzyme A biosynthesis, pantothenate => CoA (M00120)
